KBase model GCF_000191045.1: genome-scale metabolic model of Desulfurobacterium thermolithotrophum DSM 11699

The model has 805 reactions, 789 metabolites and 466 genes. Metabolites by compartment: cytosol 736, extracellular space 53.
The model file names no subsystems; reactions are grouped by the subsystem or pathway that their identifiers have in BiGG, VMH, KEGG or MetaCyc, so a group may be only a fragment of its pathway.

Subsystems (reactions, genes):
- Reactions with no subsystem: 177, 145
- Exchange and demand reactions: 55, 0
- Glycerophospholipid metabolism: 46, 11
- Purine metabolism: 44, 30
- Transport: 38, 17
- Pyrimidine metabolism: 32, 29
- Porphyrin and chlorophyll metabolism: 21, 11
- Fatty acid biosynthesis: 21, 9
- Phenylalanine, tyrosine and tryptophan biosynthesis: 18, 15
- Lipopolysaccharide biosynthesis: 18, 12
- Arginine and proline metabolism: 16, 11
- Cysteine and methionine metabolism: 15, 12
- Folate biosynthesis: 13, 7
- Glycine, serine and threonine metabolism: 13, 9
- Glycolysis / Gluconeogenesis: 13, 15
- Terpenoid backbone biosynthesis: 12, 7
- Pantothenate and CoA biosynthesis: 11, 9
- Histidine metabolism: 11, 11
- Nicotinate and nicotinamide metabolism: 11, 11
- Ubiquinone and other terpenoid-quinone biosynthesis: 11, 3
- Alanine, aspartate and glutamate metabolism: 10, 12
- Lipopolysaccharide Biosynthesis / Recycling: 10, 0
- Citrate cycle (TCA cycle): 9, 7
- Riboflavin metabolism: 9, 6
- Valine, leucine and isoleucine biosynthesis: 8, 6
- Lysine biosynthesis: 8, 6
- Peptidoglycan biosynthesis: 7, 4
- Inorganic Ion Transport and Metabolism: 7, 8
- Pentose phosphate pathway: 7, 7
- Oxidative Phosphorylation: 6, 11
- One carbon pool by folate: 6, 3
- Amino sugar and nucleotide sugar metabolism: 6, 6
- Cofactor and Prosthetic Group Biosynthesis: 5, 2
- Streptomycin biosynthesis: 5, 5
- Vitamin B6 metabolism: 5, 4
- Thiamine metabolism: 5, 4
- Glyoxylate and dicarboxylate metabolism: 5, 6
- Biotin metabolism: 4, 4
- Transport, Inner Membrane: 3, 3
- Nitrogen metabolism: 3, 3
- Inositol phosphate metabolism: 3, 2
- Valine, leucine and isoleucine degradation: 3, 1
- Propanoate metabolism: 3, 1
- D-Glutamine and D-glutamate metabolism: 3, 3
- D-Alanine metabolism: 3, 1
- Pyruvate metabolism: 3, 2
- Alternate Carbon Metabolism: 3, 1
- beta-Alanine metabolism: 3, 3
- Fructose and mannose metabolism: 2, 2
- Transport, Vacuolar: 2, 1
- Methane metabolism: 2, 2
- superpathway of chorismate metabolism: 2, 1
- Lysine degradation: 2, 1
- Galactose metabolism: 2, 2
- Citric Acid Cycle: 2, 4
- Lipid A-core biosynthesis (E. coli K-12): 2, 2
- Glutathione metabolism: 2, 3
- Transport, extracellular: 2, 1
- long-chain fatty acid activation: 2, 1
- Glycerolipid metabolism: 2, 2
- Fatty acid synthesis: 2, 0
- superpathway of (Kdo)2-lipid A biosynthesis: 1, 1
- (aminomethyl)phosphonate degradation: 1, 1
- Cysteine Metabolism: 1, 1
- Purine and Pyrimidine Biosynthesis: 1, 2
- superpathway of phospholipid biosynthesis I (bacteria): 1, 2
- Peptidoglycan Metabolism: 1, 1
- Pentose and glucuronate interconversions: 1, 1
- Oxidoreduction of electron transfer metabolites: 1, 9
- rubber biosynthesis: 1, 1
- ATP biosynthesis: 1, 6
- Butanoate metabolism: 1, 1
- aerobic respiration I (cytochrome c): 1, 4
- Carbon fixation in photosynthetic organisms: 1, 2
- Central Metabolism: 1, 4
- Carbon fixation pathways in prokaryotes: 1, 4
- Channel-type facilitator: 1, 3
- Nucleotide Metabolism: 1, 1
- superpathway of histidine, purine, and pyrimidine biosynthesis: 1, 2
- Transport, Outer Membrane Porin: 1, 1
- superpathway of purine nucleotides de novo biosynthesis II: 1, 1
- Fatty acid activation: 1, 1
- Phenylalanine metabolism: 1, 1
- Threonine and Lysine Metabolism: 1, 0
- Fatty Acid Metabolism: 1, 0
- L-lysine biosynthesis I: 1, 0
- Valine, leucine, and isoleucine metabolism: 1, 0
- Toluene degradation: 1, 0
- L-isoleucine degradation I: 1, 0
- Teichoic acid biosynthesis: 1, 0
- Lipids: 1, 0
- L-leucine degradation I: 1, 0

Biomass reaction GramNegativeBiomass auto biomass: 35.5403 H2O + 40.1102 ATP + 0.00309647 NAD + 0.00309647 NADP + 0.00309647 CoA + 0.00309647 FAD + 0.00309647 Pyridoxal phosphate + 0.00309647 S-Adenosyl-L-methionine + 0.219088 L-Glutamate + 0.00309647 Heme + 0.00309647 Mn2+ + 0.50987 Glycine + 0.00309647 Zn2+ + 0.427934 L-Alanine + 0.135407 GTP + 0.285438 L-Lysine + 0.200831 L-Aspartate + 0.00309647 GSH + 0.00309647 Sulfate + 0.246697 L-Arginine + 0.0841036 CTP + 0.219088 L-Glutamine + 0.179456 L-Serine + 0.00309647 TPP + 0.00309647 Cu2+ + 0.127801 L-Methionine + 0.0908319 UTP + 0.00309647 Ca2+ + 0.0472019 L-Tryptophan + 0.154519 L-Phenylalanine + 0.120677 L-Tyrosine + 0.0761465 L-Cysteine + 0.00309647 Tetrahydrofolate + 0.00309647 Cl- + 0.375389 L-Leucine + 0.0208622 dATP + 0.00309647 Putrescine + 0.0792636 L-Histidine + 0.184355 L-Proline + 0.200831 L-Asparagine + 0.00309647 Co2+ + 0.352233 L-Valine + 0.211073 L-Threonine + 0.00309647 Calomide + 0.00309647 10-Formyltetrahydrofolate + 0.00309647 K+ + 0.00309647 Riboflavin + 0.0111842 dGTP + 0.00309647 Mg + 0.00309647 Spermidine + 0.241799 L-Isoleucine + 0.00309647 5-Methyltetrahydrofolate + 0.0111842 dCTP + 0.0208622 TTP + 0.00309647 Siroheme + 0.0250106 Bactoprenyl diphosphate + 0.00309647 Fe2+ + 0.00309647 fe3 + 0.00309647 ACP + 0.00309647 2-Demethylmenaquinone 8 + 0.0250106 core oligosaccharide lipid A + 0.00309647 Menaquinone 8 + 0.010648 phosphatidylethanolamine dioctadecanoyl + 0.010648 Phosphatidylglycerol dioctadecanoyl + 0.00309647 Ubiquinone-8 + 0.0250106 Peptidoglycan polymer (n subunits) + 0.010648 Diisoheptadecanoylphosphatidylethanolamine + 0.010648 Dianteisoheptadecanoylphosphatidylethanolamine + 0.010648 Diisoheptadecanoylphosphatidylglycerol + 0.010648 Dianteisoheptadecanoylphosphatidylglycerol + 0.010648 Stearoylcardiolipin (B. subtilis) + 0.010648 Isoheptadecanoylcardiolipin (B. subtilis) + 0.010648 Anteisoheptadecanoylcardiolipin (B. subtilis) + Protein biosynthesis + DNA replication + RNA transcription => 40 ADP + 39.9969 Phosphate + 0.484611 PPi + 40 H+ + 0.00309647 Dimethylbenzimidazole + 0.00309647 Cobinamide + Biomass + 0.00309647 apo-ACP + 0.0250106 Peptidoglycan polymer (n-1 subunits)